Squalene and cholesterol synthesis in Streptococcus cristatus ATCC 51100
Subsystem of AGORA 1.03 Streptococcus cristatus ATCC 51100, a genome-scale metabolic model of Streptococcus cristatus ATCC 51100. It holds 6 reactions and 7 genes.

reaction | equation | compartment | EC | gene rule | PMID
HMGCOARxi: Hydroxymethylglutaryl CoA reductase (ir) | 2 H+ + Hydroxymethylglutaryl-CoA + 2 NADH → CoA + (R)-mevalonate + 2 NAD+ | cytosol | - | g.3631.peg.1801 | -
MEVK1c: Mevalonate Kinase (ATP) Cytosol | ATP + (R)-mevalonate → (R)-5-phosphonatomevalonate(3-) + ADP + H+ | cytosol | - | g.3631.peg.1376 or g.3631.peg.1582 | -
PMEVKc: Phosphomevalonate Kinase, Cytosol | (R)-5-phosphonatomevalonate(3-) + ATP → (R)-5-Diphosphomevalonate + ADP | cytosol | - | g.3631.peg.1832 | -
DPMVDc: Diphosphomevalonate Decarboxylase, Cytosol | (R)-5-Diphosphomevalonate + ATP → ADP + CO2 + Isopentenyl diphosphate + phosphate | cytosol | - | g.3631.peg.1030 | -
IPDDI: Isopentenyl-Diphosphate D-Isomerase | Isopentenyl diphosphate ⇌ Dimethylallyl diphosphate | cytosol | 5.3.3.2 | g.3631.peg.1728 | -
HMGCOAS: Hydroxymethylglutaryl CoA synthase | CoA + H+ + Hydroxymethylglutaryl-CoA ⇌ Acetoacetyl-CoA + Acetyl-CoA + H2O | cytosol | 2.3.3.10 | g.3631.peg.1135 | -